Transport, extracellular in Homo sapiens (part 1 of 10)
Subsystem of FastCoreTest (opencobra/cobratoolbox), a genome-scale metabolic model of Homo sapiens. It holds 1339 reactions and 255 genes.

1. N1-Methylnicotinamide transport
   H2O [cytosol] + 1-methylnicotinamide [cytosol] + ATP [cytosol] -> 1-methylnicotinamide [extracellular space] + ADP [cytosol] + H+ [cytosol] + phosphate [cytosol]
   Note: IT based on information in Bender, 2003, 2nd Ed., Nutritional Biochemistry of the Vitamins, p. 206

2. 24,25-Dihydroxyvitamin D2 transport from cytoplasm
   24R,25-Dihyoxyvitamin D2 [cytosol] -> 24R,25-Dihyoxyvitamin D2 [extracellular space]

3. 24,25-Dihydroxyvitamin D3 transport from cytoplasm
   (24R)-24,25-dihydroxycalciol [cytosol] -> (24R)-24,25-dihydroxycalciol [extracellular space]

4. xenobiotic transport
   2-hydroxy-4-nitrophenolate [extracellular space] <-> 2-hydroxy-4-nitrophenolate [cytosol]
   Note: unknown mechanism, related cyp P450 metabolism reactions NJ. Steriods transported by free diffusion

5. 2-methylcitrate transport via diffusion
   2-methylcitrate(3-) [cytosol] <-> 2-methylcitrate(3-) [extracellular space]
   Evidence: PMID 426765

6. 3,4-Dihydroxyphenylethyleneglycol transport (diffusion)
   3,4-Dihydroxyphenylethyleneglycol [cytosol] <-> 3,4-Dihydroxyphenylethyleneglycol [extracellular space]
   Evidence: PMID 7473774

7. 3,4-Dihydroxy-L-phenylalanine transport
   L-dopa [extracellular space] <-> L-dopa [cytosol]
   Genes: SLC16A10
   Evidence: PMID 11827462

8. 3-amino-isobutyrate transport
   (S)-3-aminoisobutyric acid [cytosol] -> (S)-3-aminoisobutyric acid [extracellular space]

9. 3MLDA extracellular transport via diffusion
   3-Methylimidazoleacetic acid [cytosol] <-> 3-Methylimidazoleacetic acid [extracellular space]
   Evidence: PMID 11411609

10. xenobiotic transport
   4 hydroxy debrisoquine [extracellular space] <-> 4 hydroxy debrisoquine [cytosol]
   Note: unknown mechanism, related cyp P450 metabolism reactions NJ

11. 4-methylpentanal transport
   4-methylpentanal [cytosol] <-> 4-methylpentanal [extracellular space]
   Evidence: PMID 8428987

12. xenobiotic transport
   4 hydroxy tolbutamide [extracellular space] <-> 4 hydroxy tolbutamide [cytosol]
   Note: unknown mechanism, related cyp P450 metabolism reactions NJ

13. xenobiotic transport
   4-Nitrophenyl sulfate [extracellular space] <-> 4-Nitrophenyl sulfate [cytosol]
   Evidence: PMID 9344226
   Note: unknown mechanism, related cyp P450 metabolism reactions NJ. Biochemical, Rat

14. xenobiotic transport
   4-nitrophenolate [extracellular space] <-> 4-nitrophenolate [cytosol]
   Evidence: PMID 8385949, 9219629
   Note: unknown mechanism, related cyp P450 metabolism reactions NJ. Physiological, Rat

15. 4-Pyridoxal secretion
   H2O [cytosol] + ATP [cytosol] + 4-pyridoxate [cytosol] -> ADP [cytosol] + H+ [cytosol] + phosphate [cytosol] + 4-pyridoxate [extracellular space]
   Evidence: PMID 6380540
   Note: IT Reaction correct??? (active transport)

16. glucuronidated compound transport
   H2O [cytosol] + ATP [cytosol] + 5alpha-Dihydrotestosterone glucuronide [cytosol] -> ADP [cytosol] + H+ [cytosol] + phosphate [cytosol] + 5alpha-Dihydrotestosterone glucuronide [extracellular space]
   Genes: ABCC1
   Note: presumed MDR transporter NJ. Physiological

17. sulfonated testosterone transport
   5alpha-Dihydrotestosterone sulfate [cytosol] <-> 5alpha-Dihydrotestosterone sulfate [extracellular space]
   Note: unknown mechanism - presumed excretion of sulfonated testosterone NJ

18. 5 alpha dihydrotesterone transport
   17beta-hydroxy-5alpha-androstan-3-one [extracellular space] <-> 17beta-hydroxy-5alpha-androstan-3-one [cytosol]
   Evidence: PMID 12770731
   Note: specific mechanism not known, proton dependence for trans-mit transport has been suggested, however directionality and stoichiometry has not yet been elucidated. see PMID: 12770731 and others NJ

19. 5-formyltetrahydrofolate transport via anion exchange
   H2O [cytosol] + 5-formyltetrahydrofolate(2-) [extracellular space] <-> 5-formyltetrahydrofolate(2-) [cytosol] + H2O [extracellular space]
   Genes: (SLC19A1) or (SLC19A1)
   Evidence: PMID 11375437, 14770311

20. xenobiotic transport
   5 hydroxy omeprazole [extracellular space] <-> 5 hydroxy omeprazole [cytosol]
   Note: unknown mechanism, related cyp P450 metabolism reactions NJ

21. 5-hydroxy-L-tryptophan secretion via secretory vesicle (ATP driven)
   H2O [cytosol] + ATP [cytosol] + 5-hydroxy-L-tryptophan [cytosol] -> ADP [cytosol] + H+ [cytosol] + phosphate [cytosol] + 5-hydroxy-L-tryptophan [extracellular space]
   Genes: (SLC18A1) or (SLC18A2)
   Evidence: PMID 12827358, 15383652
   Note: SAB This reaction represents the ATP driven secretion of 5htrp from the cell.  It leaves out the vesicle because that is not a compartment.  ATP:H ratio is assumed as 1:3 for vacuolar ATPase and substrate:h ratio is 1:2.  This gives a 3:2 ratio for substrate:ATP

22. hydroxylated testosterone transport
   6 beta hydroxy testosterone [cytosol] <-> 6 beta hydroxy testosterone [extracellular space]
   Note: unknown mechanism, inactivated testosterone needs to be exported NJ

23. L-arabinitol transport via passive diffusion
   L-arabinitol [cytosol] -> L-arabinitol [extracellular space]
   Evidence: PMID 15234337

24. acetaldehyde reversible transport
   acetaldehyde [extracellular space] <-> acetaldehyde [cytosol]

25. acetyl-coa transport
   Acetyl-CoA [cytosol] <-> Acetyl-CoA [Golgi apparatus]
   Genes: SLC33A1
   Evidence: PMID 12739170
   Note: transport between cytosol and Golgi/ER presumed presumed facilitated transport, but unknown co-substrates, see PMID: 12739170, Hirabayashi et al NJ

26. acetone transport via proton symport
   H+ [extracellular space] + Acetone [extracellular space] <-> H+ [cytosol] + Acetone [cytosol]
   Genes: (SLC16A1) or (SLC16A3) or (SLC16A7)
   Evidence: PMID 10510291, 11101640, 12739169, 7835905, 8476015, 9425115, 9508842, 9649795, 9786900, 9824713

27. blood group intracellular transport
   Type IIIA glycolipid [extracellular space] <-> Type IIIA glycolipid [cytosol]
   Note: unknown mechanism, however these blood groups need to make it to the extracellular surface of cells NJ

28. blood group intracellular transport
   Type IIIAb [extracellular space] <-> Type IIIAb [cytosol]
   Note: unknown mechanism, however these blood groups need to make it to the extracellular surface of cells NJ

29. acn13acngalgbside hs transport
   sialyl (1,3) sialyl (2,6) galactosylgloboside [cytosol] <-> sialyl (1,3) sialyl (2,6) galactosylgloboside [extracellular space]
   Evidence: PMID 8206147
   Note: unknown mechanism for transport - intracellular transport occurs, most details are unknown - see for example Varki glycobiology text or numerous reviews (PMID: 8206147) - extracellular transport is also made available since metabolites can get to outer plasma membrane NJ

30. acn23acngalgbside transport
   sialyl (2,3) sialyl (2,6) galactosylgloboside [cytosol] <-> sialyl (2,3) sialyl (2,6) galactosylgloboside [extracellular space]
   Evidence: PMID 8206147
   Note: unknown mechanism for transport - intracellular transport occurs, most details are unknown - see for example Varki glycobiology text or numerous reviews (PMID: 8206147) - extracellular transport is also made available since metabolites can get to outer plasma membrane NJ

31. blood group intracellular transport
   3',8'-LD1 [extracellular space] <-> 3',8'-LD1 [cytosol]
   Note: unknown mechanism, however these blood groups need to make it to the extracellular surface of cells NJ

32. acnacngalgbside hs transport
   disialyl galactosylgloboside [cytosol] <-> disialyl galactosylgloboside [extracellular space]
   Evidence: PMID 8206147
   Note: unknown mechanism for transport - intracellular transport occurs, most details are unknown - see for example Varki glycobiology text or numerous reviews (PMID: 8206147) - extracellular transport is also made available since metabolites can get to outer plasma membrane NJ

33. blood group intracellular transport
   VI3NeuAc-nLc6Cer [extracellular space] <-> VI3NeuAc-nLc6Cer [cytosol]
   Note: unknown mechanism, however these blood groups need to make it to the extracellular surface of cells NJ

34. adenine reversible transport, cytosol
   Adenine [extracellular space] <-> Adenine [cytosol]
   Genes: SLC29A2
   Evidence: PMID 12006583, 12838422

35. adenosine facilated transport in cytosol
   Adenosine [extracellular space] <-> Adenosine [cytosol]
   Genes: (SLC29A2) or (SLC29A1)
   Evidence: PMID 10722669, 12838422

36. adenosine transport (Na/Adn cotransport)
   Sodium [extracellular space] + Adenosine [extracellular space] -> Sodium [cytosol] + Adenosine [cytosol]
   Genes: (SLC28A1) or (SLC28A1) or (SLC28A3) or (SLC28A2)
   Evidence: PMID 12856181

37. ADPribose transport
   ADPribose [extracellular space] -> ADPribose [cytosol]
   Genes: CD38
   Evidence: PMID 8394137

38. Adrenaline secretion via secretory vesicle (ATP driven)
   H2O [cytosol] + ATP [cytosol] + Adrenaline [cytosol] -> ADP [cytosol] + H+ [cytosol] + phosphate [cytosol] + Adrenaline [extracellular space]
   Genes: (SLC18A1) or (SLC18A2)
   Evidence: PMID 12827358, 15383652
   Note: SAB This reaction represents the ATP driven secretion of adrnl from the cell.  It leaves out the vesicle because that is not a compartment.  ATP:H ratio is assumed as 1:3 for vacuolar ATPase and substrate:h ratio is 1:2.  This gives a 3:2 ratio for substrate:ATP

39. xenobiotic transport
   aflatoxin B1 [extracellular space] <-> aflatoxin B1 [cytosol]
   Note: unknown mechanism, related cyp P450 metabolism reactions NJ

40. 1-alkyl 2-acylglycerol 3-phosphocholine transport, EC 4.1.1.21
   1-alkyl 2-lysoglycerol 3-phosphocholine [extracellular space] <-> 1-alkyl 2-lysoglycerol 3-phosphocholine [cytosol]
   Evidence: PMID 2004782, 2253271, 8106516

41. aldosterone transport
   aldosterone [cytosol] <-> aldosterone [extracellular space]
   Note: specific mechanism not known NJ

42. glucuronidated compound transport
   H2O [cytosol] + ATP [cytosol] + androsterone 3-glucosiduronic acid [cytosol] -> ADP [cytosol] + H+ [cytosol] + phosphate [cytosol] + androsterone 3-glucosiduronic acid [extracellular space]
   Genes: ABCC1
   Note: for MDR transport mechanism NJ

43. androsterone transport
   androsterone [extracellular space] <-> androsterone [cytosol]
   Evidence: PMID 12770731
   Note: specific mechanism not known, proton dependence for trans-mit transport has been suggested, however directionality and stoichiometry has not yet been elucidated. see PMID: 12770731 and others NJ

44. xenobiotic transport
   antipyrine [extracellular space] <-> antipyrine [cytosol]
   Note: unknown mechanism, related cyp P450 metabolism reactions NJ

45. xenobiotic transport
   alpha-pinene oxide [extracellular space] <-> alpha-pinene oxide [cytosol]
   Note: unknown mechanism, xenobiotic transport (original and metabolized) NJ

46. xenobiotic transport
   (+)-alpha-pinene [extracellular space] <-> (+)-alpha-pinene [cytosol]
   Note: unknown mechanism, xenobiotic transport (original and metabolized) NJ

47. hydroxyprogesterone transport
   (20S)-20-hydroxypregn-4-en-3-one [extracellular space] <-> (20S)-20-hydroxypregn-4-en-3-one [cytosol]
   Note: unknown mechanism NJ

48. L-arabinoase extracellular transport
   L-arabinose [extracellular space] <-> L-arabinose [cytosol]
   Evidence: PMID 12359133, 15234337, 2167807

49. L-ascorbate transport via facilitated diffusion
   L-ascorbate [extracellular space] <-> L-ascorbate [cytosol]
   Evidence: PMID 15705056, 3715892

50. L-ascorbate transport via proton symport
   Sodium [extracellular space] + L-ascorbate [extracellular space] <-> Sodium [cytosol] + L-ascorbate [cytosol]
   Genes: (SLC23A2) or (SLC23A1) or (SLC23A2) or (SLC23A1)
   Evidence: PMID 10471399, 10556483, 10556521, 10631088, 15705056

51. alpha-tocotrienol (Vit. E) transport
   alpha-tocotrienol [extracellular space] -> alpha-tocotrienol [cytosol]

52. beta-Tocopherol (Vit. E) transport
   beta-tocopherol [extracellular space] -> beta-tocopherol [cytosol]

53. cAMP transport (ATP-dependent)
   H2O [cytosol] + ATP [cytosol] + 3',5'-cyclic AMP(1-) [cytosol] -> ADP [cytosol] + H+ [cytosol] + phosphate [cytosol] + 3',5'-cyclic AMP(1-) [extracellular space]
   Genes: ABCC4 or ABCC5 or ABCC5 or ABCC11
   Evidence: PMID 11447229, 12637526, 12835412, 14507663, 15631998

54. beta-carotene transport via diffusion
   beta-carotene [extracellular space] <-> beta-carotene [cytosol]
   Evidence: PMID 1503811

55. xenobiotic transport
   (-)-trans-carveol [extracellular space] <-> (-)-trans-carveol [cytosol]
   Note: unknown mechanism, xenobiotic transport (original and metabolized) NJ

56. Cys-Gly transport in via proton symport
   2 H+ [extracellular space] + L-cysteinylglycine [extracellular space] -> 2 H+ [cytosol] + L-cysteinylglycine [cytosol]
   Genes: SLC15A2
   Evidence: PMID 12905028

57. cGMP transport (ATP-dependent)
   H2O [cytosol] + ATP [cytosol] + 3',5'-cyclic GMP(1-) [cytosol] -> ADP [cytosol] + H+ [cytosol] + phosphate [cytosol] + 3',5'-cyclic GMP(1-) [extracellular space]
   Genes: ABCC4 or ABCC5 or ABCC5 or ABCC11
   Evidence: PMID 11447229, 12637526, 12835412, 14507663, 15631998

58. choline, sodium cotransport
   Sodium [extracellular space] + Choline [extracellular space] <-> Sodium [cytosol] + Choline [cytosol]
   Genes: SLC5A7
   Evidence: PMID 11027560, 11068039, 12675135

59. Choline uniport
   Choline [extracellular space] <-> Choline [cytosol]
   Genes: (SLC22A2) or (SLC22A5) or (SLC22A2)
   Evidence: PMID 12883891
   Note: SAB electrogenic, Na indepdendent & rev

60. citrate transport via sodium symport
   2 Sodium [extracellular space] + Citrate [extracellular space] <-> 2 Sodium [cytosol] + Citrate [cytosol]
   Genes: SLC13A2
   Evidence: PMID 8946005, 8967342

61. Active transport
   H+ [extracellular space] + Citrate [extracellular space] <-> H+ [cytosol] + Citrate [cytosol]
   Evidence: PMID 10049700, 10574970, 11389679, 11557028, 11564694, 12824232, 12930836, 14574404, 16288981, 911815

62. citrate transport via sodium symport
   4 Sodium [extracellular space] + Citrate [extracellular space] <-> 4 Sodium [cytosol] + Citrate [cytosol]
   Genes: SLC13A5
   Evidence: PMID 12177002, 12445824

63. fatty acid transport via diffusion
   clupanodonic acid [extracellular space] <-> clupanodonic acid [cytosol]
   Evidence: PMID 11788354, 12864740

64. CO2 transporter via diffusion
   CO2 [extracellular space] <-> CO2 [cytosol]
   Note: tv renamed from CO2TPr to CO2t NCD

65. CO transporter via diffusion
   carbon monoxide [cytosol] <-> carbon monoxide [extracellular space]

66. xenobiotic transport
   Coumarin; 2H-1-Benzopyran-2-one [extracellular space] <-> Coumarin; 2H-1-Benzopyran-2-one [cytosol]
   Note: unknown mechanism, related cyp P450 metabolism reactions NJ

67. crmp hs transport
   ceramide 1-phosphate(2-) [cytosol] <-> ceramide 1-phosphate(2-) [extracellular space]
   Evidence: PMID 15585321
   Note: unknown mechanism for transport, may be vesicular/caveolar/other ... intracellular transport and extracellular export mechanisms must exist - see for example: PMID: 15585321 NJ

68. cortisol transport
   cortisol [extracellular space] <-> cortisol [cytosol]

69. corticosterone  transport
   corticosterone [extracellular space] <-> corticosterone [cytosol]

70. cytosine transport via facilated diffusion
   cytosine [extracellular space] <-> cytosine [cytosol]
   Genes: SLC29A2
   Evidence: PMID 12006583, 12838422

71. Cyanide transport via diffusion (extracellular to cytosol)
   hydrogen cyanide [extracellular space] <-> hydrogen cyanide [cytosol]
   Note: assumed to be readily diffusible  MM

72. cytidine facilated transport in cytosol
   Cytidine [extracellular space] <-> Cytidine [cytosol]
   Genes: (SLC29A2) or (SLC29A1)
   Evidence: PMID 10722669, 12838422

73. cytidine transport in via sodium symport
   Sodium [extracellular space] + Cytidine [extracellular space] -> Sodium [cytosol] + Cytidine [cytosol]
   Genes: (SLC28A1) or (SLC28A1) or (SLC28A3)
   Evidence: PMID 12856181

74. D-3-amino-isobutyrate transport
   D-3-Amino-isobutanoate [cytosol] -> D-3-Amino-isobutanoate [extracellular space]

75. deoxyadenosine transport via diffusion
   2-deoxyadenosine [extracellular space] <-> 2-deoxyadenosine [cytosol]
   Genes: SLC29A2
   Evidence: PMID 10899995

76. diacylglycerol transport, EC 2.7.1.107
   diglyceride [extracellular space] <-> diglyceride [cytosol]

77. fatty acid transport via diffusion
   docosa-4,7,10,13,16-pentaenoic acid [extracellular space] <-> docosa-4,7,10,13,16-pentaenoic acid [cytosol]
   Evidence: PMID 11788354, 12864740

78. deoxycytidine transport via diffusion
   Deoxycytidine [extracellular space] <-> Deoxycytidine [cytosol]
   Genes: SLC29A2
   Evidence: PMID 10899995

79. debrisoquine uniport
   Debrisoquine c [extracellular space] <-> Debrisoquine c [cytosol]
   Genes: (SLC22A2) or (SLC22A2)
   Evidence: PMID 12827517, 12883891, 9187257
   Note: electrogenic, Na indepdendent & rev NJ

80. deoyguanosine transport via diffusion
   Deoxyguanosine [extracellular space] <-> Deoxyguanosine [cytosol]
   Genes: SLC29A2
   Evidence: PMID 10899995

81. dehydroascorbate transport (uniport)
   dehydroascorbide(1-) [extracellular space] <-> dehydroascorbide(1-) [cytosol]
   Genes: (SLC2A3) or (SLC2A1) or (SLC2A4)
   Evidence: PMID 10421229, 12750891, 15705056, 2656669, 3170580, 8504756, 9230074

82. digalsgalside hs transport
   Digalactosylceramidesulfate [cytosol] <-> Digalactosylceramidesulfate [extracellular space]
   Evidence: PMID 8206147
   Note: unknown mechanism for transport - intracellular transport occurs, most details are unknown - see for example Varki glycobiology text or numerous reviews (PMID: 8206147) - extracellular transport is also made available since metabolites can get to outer plasma membrane NJ

83. deoxyinosine transport via diffusion
   Deoxyinosine [extracellular space] <-> Deoxyinosine [cytosol]
   Genes: SLC29A2
   Evidence: PMID 10899995

84. D-lactate transport via proton symport
   H+ [extracellular space] + (R)-lactate [extracellular space] <-> H+ [cytosol] + (R)-lactate [cytosol]
   Genes: (SLC16A7) or (SLC16A8) or (SLC16A1) or (SLC16A3)
   Evidence: PMID 10493836, 10510291, 11101640, 12739169, 7835905, 8476015, 9425115, 9508842, 9649795, 9786900, 9824713

85. xenobiotic transport
   demethylated antipyrine [extracellular space] <-> demethylated antipyrine [cytosol]
   Note: unknown mechanism, related cyp P450 metabolism reactions NJ

86. 2,6 dimethylheptanoyl carnitine transport
   2,6 dimethylheptanoyl carnitine [cytosol] <-> 2,6 dimethylheptanoyl carnitine [extracellular space]
   Evidence: PMID 9299016, 9819701
   Note: unknown mechanism for transport -see PMID 9299016, identifies 2,6-dimethylheptanoyl carnitine in the urine! NJ

87. Dopamine 3-0-sulfate transport (diffusion)
   dopamine 3-O-sulfate [cytosol] -> dopamine 3-O-sulfate [extracellular space]
   Note: SAB excretion of dopamine sulfate

88. deoxyribose transport via diffusion
   2-deoxy-D-ribose [extracellular space] <-> 2-deoxy-D-ribose [cytosol]
   Evidence: PMID 9693094

89. deoxyuridine transport via diffusion
   Deoxyuridine [extracellular space] <-> Deoxyuridine [cytosol]
   Genes: SLC29A2
   Evidence: PMID 10899995

90. xenobiotic transport
   aflatoxin B1 exo-8,9-epoxide [extracellular space] <-> aflatoxin B1 exo-8,9-epoxide [cytosol]
   Note: unknown mechanism, related cyp P450 metabolism reactions NJ

91. xenobiotic transport
   hydroxylated ebastine [extracellular space] <-> hydroxylated ebastine [cytosol]
   Note: unknown mechanism, related cyp P450 metabolism reactions NJ

92. xenobiotic transport
   Ebastine c [extracellular space] <-> Ebastine c [cytosol]
   Note: unknown mechanism, related cyp P450 metabolism reactions NJ

93. fatty acid transport via diffusion
   eicosatetranoic acid [extracellular space] <-> eicosatetranoic acid [cytosol]
   Evidence: PMID 11788354, 12864740

94. estradiol transport
   Estradiol c [extracellular space] <-> Estradiol c [cytosol]

95. ABC transporter
   H2O [cytosol] + ATP [cytosol] + estrone 3-glucosiduronic acid [cytosol] -> ADP [cytosol] + H+ [cytosol] + phosphate [cytosol] + estrone 3-glucosiduronic acid [extracellular space]
   Genes: (ABCC3) or (ABCC3) or (ABCC3)
   Evidence: PMID 11850532, 9738950, 9813153
   Note: for bile acid secretion into bile NJ

96. estrone-3-sulfate transport via sodium cotransport
   2 Sodium [extracellular space] + estrone 3-sulfate(1-) [extracellular space] -> 2 Sodium [cytosol] + estrone 3-sulfate(1-) [cytosol]
   Genes: SLC10A1
   Evidence: PMID 12851823, 8132774
   Note: electrogenic uptake NJ

97. estrone 3-sulfate transport via bicarbonate countertransport
   Bicarbonate [cytosol] + estrone 3-sulfate(1-) [extracellular space] <-> Bicarbonate [extracellular space] + estrone 3-sulfate(1-) [cytosol]
   Genes: (SLCO2B1) or (SLCO1B1) or (SLCO1C1) or (SLCO1A2) or (SLCO3A1) or (SLCO4A1) or (SLCO1B3)
   Evidence: PMID 12507753, 9007731, 9334206

98. Organic anion transporter 5 Utilized transport
   estrone 3-sulfate(1-) [extracellular space] <-> estrone 3-sulfate(1-) [cytosol]
   Genes: SLC22A10
   Evidence: PMID 11023036, 12739169, 12856180, 12883891, 1554704, 18021224, 4553030, 793184, 8725559, 8781017

99. bicarbonate transport (Na/HCO3 1:2 cotransport)
   2 Bicarbonate [extracellular space] + Sodium [extracellular space] <-> 2 Bicarbonate [cytosol] + Sodium [cytosol]
   Genes: (SLC4A5) or (SLC4A4) or (SLC4A5) or (SLC4A5) or (SLC4A5)
   Evidence: PMID 14722772

100. bilirubin beta-diglucuronide transport via bicarbonate countertransport
   Bicarbonate [cytosol] + bis(beta-glucosyluronate)bilirubin [extracellular space] <-> Bicarbonate [extracellular space] + bis(beta-glucosyluronate)bilirubin [cytosol]
   Genes: SLCO1B1
   Evidence: PMID 10358072, 12507753, 9334206

101. bilirubin beta-diglucuronide transport MDR
   H2O [cytosol] + ATP [cytosol] + bis(beta-glucosyluronate)bilirubin [cytosol] -> ADP [cytosol] + H+ [cytosol] + phosphate [cytosol] + bis(beta-glucosyluronate)bilirubin [extracellular space]
   Genes: (ABCC1) or (ABCC2) or (ABCC3)

102. Resistance-Nodulation-Cell Division (RND) TCDB:2.A.60.1.5
   Bicarbonate [cytosol] + bis(beta-glucosyluronate)bilirubin [extracellular space] + Reduced glutathione [cytosol] <-> Bicarbonate [extracellular space] + bis(beta-glucosyluronate)bilirubin [cytosol] + Reduced glutathione [extracellular space]
   Genes: SLCO1B1
   Evidence: PMID 11076394, 11076396, 14579113

103. Organic anion transporter 5 Utilized transport
   bis(beta-glucosyluronate)bilirubin [extracellular space] <-> bis(beta-glucosyluronate)bilirubin [cytosol]
   Genes: SLC22A10
   Evidence: PMID 11023036, 12739169, 12856180, 12883891, 1554704, 18021224, 4553030, 793184, 8725559, 8781017

104. Resistance-Nodulation-Cell Division (RND) TCDB:2.A.60.1.14
   Bicarbonate [cytosol] + Cholate [extracellular space] + Reduced glutathione [cytosol] <-> Bicarbonate [extracellular space] + Cholate [cytosol] + Reduced glutathione [extracellular space]
   Genes: SLCO1A2
   Evidence: PMID 11076394, 11076396, 14579113

105. cholate transport via bicarbonate countertransport
   Bicarbonate [cytosol] + Cholate [extracellular space] <-> Bicarbonate [extracellular space] + Cholate [cytosol]
   Genes: (SLCO1A2) or (SLCO1B1)
   Evidence: PMID 12507753, 9007731, 9334206

106. ABC bile acid transporter
   H2O [cytosol] + ATP [cytosol] + Cholate [cytosol] -> ADP [cytosol] + H+ [cytosol] + phosphate [cytosol] + Cholate [extracellular space]
   Genes: (ABCC3) or (ABCB11) or (ABCC3) or (ABCC3)
   Evidence: PMID 9738950, 9806540, 9813153
   Note: for bile acid secretion into bile NJ

107. cholate transport via sodium cotransport
   2 Sodium [extracellular space] + Cholate [extracellular space] -> 2 Sodium [cytosol] + Cholate [cytosol]
   Genes: (SLC10A1) or (SLC10A2)
   Evidence: PMID 12851823, 7592981, 8132774, 9109432
   Note: electrogenic uptake NJ

108. bilirubin monoglucuronide transport via bicarbonate countertransport
   Bicarbonate [cytosol] + mono(glucosyluronic acid)bilirubin(2-) [extracellular space] <-> Bicarbonate [extracellular space] + mono(glucosyluronic acid)bilirubin(2-) [cytosol]
   Genes: (SLCO1B1) or (SLCO1B3)
   Evidence: PMID 10358072, 12507753, 9334206

109. bilirubin monoglucuronide transport MDR
   H2O [cytosol] + ATP [cytosol] + mono(glucosyluronic acid)bilirubin(2-) [cytosol] -> ADP [cytosol] + H+ [cytosol] + phosphate [cytosol] + mono(glucosyluronic acid)bilirubin(2-) [extracellular space]
   Genes: ABCC1

110. Resistance-Nodulation-Cell Division (RND) TCDB:2.A.60.1.5
   Bicarbonate [cytosol] + mono(glucosyluronic acid)bilirubin(2-) [extracellular space] + Reduced glutathione [cytosol] <-> Bicarbonate [extracellular space] + mono(glucosyluronic acid)bilirubin(2-) [cytosol] + Reduced glutathione [extracellular space]
   Genes: SLCO1B1
   Evidence: PMID 11076394, 11076396, 14579113

111. Organic anion transporter 5 Utilized transport
   mono(glucosyluronic acid)bilirubin(2-) [extracellular space] <-> mono(glucosyluronic acid)bilirubin(2-) [cytosol]
   Genes: SLC22A10
   Evidence: PMID 11023036, 12739169, 12856180, 12883891, 1554704, 18021224, 4553030, 793184, 8725559, 8781017

112. Resistance-Nodulation-Cell Division (RND) TCDB:2.A.60.1.14
   Bicarbonate [cytosol] + Reduced glutathione [cytosol] + glycocholate [extracellular space] <-> Bicarbonate [extracellular space] + Reduced glutathione [extracellular space] + glycocholate [cytosol]
   Genes: SLCO1A2
   Evidence: PMID 11076394, 11076396, 14579113

113. glycocholate transport via bicarbonate countertransport
   Bicarbonate [cytosol] + glycocholate [extracellular space] <-> Bicarbonate [extracellular space] + glycocholate [cytosol]
   Genes: (SLCO1A2) or (SLCO1B3) or (SLCO1B1)
   Evidence: PMID 12507753, 9007731, 9334206

114. ABC bile acid transporter
   H2O [cytosol] + ATP [cytosol] + glycocholate [cytosol] -> ADP [cytosol] + H+ [cytosol] + phosphate [cytosol] + glycocholate [extracellular space]
   Genes: ABCC3 or ABCB11 or ABCC3 or ABCC3 or ABCC11
   Evidence: PMID 9738950, 9806540, 9813153
   Note: for bile acid secretion into bile NJ

115. glycocholate transport via sodium cotransport
   2 Sodium [extracellular space] + glycocholate [extracellular space] -> 2 Sodium [cytosol] + glycocholate [cytosol]
   Genes: (SLC10A1) or (SLC10A2)
   Evidence: PMID 12851823, 7592981, 8132774, 9109432
   Note: electrogenic uptake NJ

116. bile acid intracellular transport
   glycocholate [extracellular space] <-> glycocholate [cytosol]
   Note: unknown mechanism, however bile acids need to be secreted out of the cell NJ

117. Glycoside-Pentoside-Hexuronide (GPH):Cation Symporter TCDB:2.A.28.1.1
   Sodium [extracellular space] + glycocholate [extracellular space] -> Sodium [cytosol] + glycocholate [cytosol]
   Genes: SLC10A1
   Evidence: PMID 15297262

118. bilirubin transport via bicarbonate countertransport
   Bicarbonate [cytosol] + bilirubin(2-) [extracellular space] <-> Bicarbonate [extracellular space] + bilirubin(2-) [cytosol]
   Genes: SLCO1B1
   Evidence: PMID 10358072, 12507753, 9334206

119. Resistance-Nodulation-Cell Division (RND) TCDB:2.A.60.1.14
   Bicarbonate [cytosol] + bilirubin(2-) [extracellular space] + Reduced glutathione [cytosol] <-> Bicarbonate [extracellular space] + bilirubin(2-) [cytosol] + Reduced glutathione [extracellular space]
   Genes: SLCO1A2
   Evidence: PMID 11076394, 11076396, 14579113

120. Resistance-Nodulation-Cell Division (RND) TCDB:2.A.60.1.14
   Bicarbonate [cytosol] + Reduced glutathione [cytosol] + taurocholate [extracellular space] <-> Bicarbonate [extracellular space] + Reduced glutathione [extracellular space] + taurocholate [cytosol]
   Genes: SLCO1A2
   Evidence: PMID 11076394, 11076396, 14579113

121. Resistance-Nodulation-Cell Division (RND) TCDB:2.A.60.1.14
   Bicarbonate [cytosol] + Reduced glutathione [cytosol] + taurochenodeoxycholate [extracellular space] <-> Bicarbonate [extracellular space] + Reduced glutathione [extracellular space] + taurochenodeoxycholate [cytosol]
   Genes: SLCO1A2
   Evidence: PMID 11076394, 11076396, 14579113

122. Resistance-Nodulation-Cell Division (RND) TCDB:2.A.60.1.14
   Bicarbonate [cytosol] + Reduced glutathione [cytosol] + taurolithocholate [extracellular space] <-> Bicarbonate [extracellular space] + Reduced glutathione [extracellular space] + taurolithocholate [cytosol]
   Genes: SLCO1A2
   Evidence: PMID 11076394, 11076396, 14579113

123. Resistance-Nodulation-Cell Division (RND) TCDB:2.A.60.1.14
   Bicarbonate [cytosol] + Reduced glutathione [cytosol] + glycolithocholate [extracellular space] <-> Bicarbonate [extracellular space] + Reduced glutathione [extracellular space] + glycolithocholate [cytosol]
   Genes: SLCO1A2
   Evidence: PMID 11076394, 11076396, 14579113

124. Resistance-Nodulation-Cell Division (RND) TCDB:2.A.60.1.14
   Bicarbonate [cytosol] + Reduced glutathione [cytosol] + 2-[(4R)-4-[(1S,2S,5R,7R,10R,11S,14R,15R)-2,15-dimethyl-5-(sulfonatooxy)tetracyclo[8.7.0.0^{2,7}.0^{11,15}]heptadecan-14-yl]pentanamido]ethane-1-sulfonate [extracellular space] <-> Bicarbonate [extracellular space] + Reduced glutathione [extracellular space] + 2-[(4R)-4-[(1S,2S,5R,7R,10R,11S,14R,15R)-2,15-dimethyl-5-(sulfonatooxy)tetracyclo[8.7.0.0^{2,7}.0^{11,15}]heptadecan-14-yl]pentanamido]ethane-1-sulfonate [cytosol]
   Genes: SLCO1A2
   Evidence: PMID 11076394, 11076396, 14579113

125. Resistance-Nodulation-Cell Division (RND) TCDB:2.A.60.1.14
   Bicarbonate [cytosol] + Reduced glutathione [cytosol] + L-thyroxine [extracellular space] <-> Bicarbonate [extracellular space] + Reduced glutathione [extracellular space] + L-thyroxine [cytosol]
   Genes: SLCO1A2
   Evidence: PMID 11076394, 11076396, 14579113

126. Resistance-Nodulation-Cell Division (RND) TCDB:2.A.60.1.14
   Bicarbonate [cytosol] + Reduced glutathione [cytosol] + 3,3',5-triiodo-L-thyronine [extracellular space] <-> Bicarbonate [extracellular space] + Reduced glutathione [extracellular space] + 3,3',5-triiodo-L-thyronine [cytosol]
   Genes: SLCO1A2
   Evidence: PMID 11076394, 11076396, 14579113

127. Resistance-Nodulation-Cell Division (RND) TCDB:2.A.60.1.14
   Bicarbonate [cytosol] + Reduced glutathione [cytosol] + reverse-triiodthyronine [extracellular space] <-> Bicarbonate [extracellular space] + Reduced glutathione [extracellular space] + reverse-triiodthyronine [cytosol]
   Genes: SLCO1A2
   Evidence: PMID 11076394, 11076396, 14579113

128. Organic anion transporter 5 Utilized transport
   reverse-triiodthyronine [extracellular space] <-> reverse-triiodthyronine [cytosol]
   Genes: SLC22A10
   Evidence: PMID 11023036, 12739169, 12856180, 12883891, 1554704, 18021224, 4553030, 793184, 8725559, 8781017

129. Resistance-Nodulation-Cell Division (RND) TCDB:2.A.60.1.14
   Bicarbonate [cytosol] + Reduced glutathione [cytosol] + prostaglandin E2(1-) [extracellular space] <-> Bicarbonate [extracellular space] + prostaglandin E2(1-) [cytosol] + Reduced glutathione [extracellular space]
   Genes: SLCO1A2
   Evidence: PMID 11076394, 11076396, 14579113

130. Resistance-Nodulation-Cell Division (RND) TCDB:2.A.60.1.5
   Bicarbonate [cytosol] + Reduced glutathione [cytosol] + leukotriene C4(2-) [extracellular space] <-> Bicarbonate [extracellular space] + Reduced glutathione [extracellular space] + leukotriene C4(2-) [cytosol]
   Genes: SLCO1B1
   Evidence: PMID 11076394, 11076396, 14579113

131. Resistance-Nodulation-Cell Division (RND) TCDB:2.A.60.1.5
   Bicarbonate [cytosol] + Reduced glutathione [cytosol] + thromboxane-b2 [extracellular space] <-> Bicarbonate [extracellular space] + Reduced glutathione [extracellular space] + thromboxane-b2 [cytosol]
   Genes: SLCO1B1
   Evidence: PMID 11076394, 11076396, 14579113

132. Organic anion transporter 5 Utilized transport
   thromboxane-b2 [extracellular space] <-> thromboxane-b2 [cytosol]
   Genes: SLC22A10
   Evidence: PMID 11023036, 12739169, 12856180, 12883891, 1554704, 18021224, 4553030, 793184, 8725559, 8781017

133. Resistance-Nodulation-Cell Division (RND) TCDB:2.A.60.1.5
   Bicarbonate [cytosol] + Reduced glutathione [cytosol] + leukotriene E4(1-) [extracellular space] <-> Bicarbonate [extracellular space] + Reduced glutathione [extracellular space] + leukotriene E4(1-) [cytosol]
   Genes: SLCO1B1
   Evidence: PMID 11076394, 11076396, 14579113

134. Resistance-Nodulation-Cell Division (RND) TCDB:2.A.60.1.14
   Bicarbonate [cytosol] + Reduced glutathione [cytosol] + histamium [extracellular space] <-> Bicarbonate [extracellular space] + Reduced glutathione [extracellular space] + histamium [cytosol]
   Genes: SLCO1A2
   Evidence: PMID 14579113

135. Resistance-Nodulation-Cell Division (RND) TCDB:2.A.60.1.14
   Bicarbonate [cytosol] + Reduced glutathione [cytosol] + Norepinephrine [extracellular space] <-> Bicarbonate [extracellular space] + Norepinephrine [cytosol] + Reduced glutathione [extracellular space]
   Genes: SLCO1A2
   Evidence: PMID 14579113

136. Resistance-Nodulation-Cell Division (RND) TCDB:2.A.60.1.14
   Bicarbonate [cytosol] + Reduced glutathione [cytosol] + serotonin(1+) [extracellular space] <-> Bicarbonate [extracellular space] + serotonin(1+) [cytosol] + Reduced glutathione [extracellular space]
   Genes: SLCO1A2
   Evidence: PMID 14579113

137. Resistance-Nodulation-Cell Division (RND) TCDB:2.A.60.1.14
   Bicarbonate [cytosol] + acetylcholine [extracellular space] + Reduced glutathione [cytosol] <-> Bicarbonate [extracellular space] + acetylcholine [cytosol] + Reduced glutathione [extracellular space]
   Genes: SLCO1A2
   Evidence: PMID 14579113

138. Acetylcholine secretion via secretory vesicle (ATP driven)
   H2O [cytosol] + ATP [cytosol] + acetylcholine [cytosol] -> ADP [cytosol] + H+ [cytosol] + phosphate [cytosol] + acetylcholine [extracellular space]
   Genes: SLC18A3
   Evidence: PMID 12827358, 15383652
   Note: SAB This reaction represents the ATP driven secretion of ach from the cell.  It leaves out the vesicle because that is not a compartment.  ATP:H ratio is assumed as 1:3 for vacuolar ATPase and substrate:h ratio is 1:2.  This gives a 3:2 ratio for substrate:ATP

139. Major Facilitator(MFS) TCDB:2.A.1.19.1
   acetylcholine [extracellular space] <-> acetylcholine [cytosol]
   Genes: SLC22A1
   Evidence: PMID 12883891

140. Resistance-Nodulation-Cell Division (RND) TCDB:2.A.60.1.14
   Bicarbonate [cytosol] + Reduced glutathione [cytosol] + dopaminium(1+) [extracellular space] <-> Bicarbonate [extracellular space] + dopaminium(1+) [cytosol] + Reduced glutathione [extracellular space]
   Genes: SLCO1A2
   Evidence: PMID 14579113

141. Dopamine reversible transport in via sodium symport (1:2)
   2 Sodium [extracellular space] + dopaminium(1+) [extracellular space] <-> 2 Sodium [cytosol] + dopaminium(1+) [cytosol]
   Genes: (SLC6A2) or (SLC6A3)
   Evidence: PMID 12719981

142. Dopamine uniport
   dopaminium(1+) [extracellular space] <-> dopaminium(1+) [cytosol]
   Genes: (SLC22A3) or (SLC22A2) or (SLC22A2) or (SLC22A5)
   Evidence: PMID 12883891
   Note: SAB electrogenic, Na indepdendent & rev NJ

143. Dopamine secretion via secretory vesicle (ATP driven)
   H2O [cytosol] + ATP [cytosol] + dopaminium(1+) [cytosol] -> ADP [cytosol] + H+ [cytosol] + phosphate [cytosol] + dopaminium(1+) [extracellular space]
   Genes: (SLC18A1) or (SLC18A2)
   Evidence: PMID 12827358, 15383652
   Note: SAB This reaction represents the ATP driven secretion of dopa from the cell.  It leaves out the vesicle because that is not a compartment.  ATP:H ratio is assumed as 1:3 for vacuolar ATPase and substrate:h ratio is 1:2.  This gives a 3:2 ratio for substrate:ATP

144. Resistance-Nodulation-Cell Division (RND) TCDB:2.A.60.1.2
   Bicarbonate [cytosol] + arachidonate [extracellular space] + Reduced glutathione [cytosol] <-> Bicarbonate [extracellular space] + arachidonate [cytosol] + Reduced glutathione [extracellular space]
   Genes: SLCO2A1
   Evidence: PMID 11076394, 11076396, 14579113

145. fatty acid transport via diffusion
   arachidonate [extracellular space] <-> arachidonate [cytosol]
   Genes: SLC27A5
   Evidence: PMID 11788354, 12864740